One subsystem of Supplementary_file_1_iZM516 (AaroncrowAries/etiZM564), a genome-scale metabolic model of Zymomonas mobilis subsp. mobilis ZM4 = ATCC 31821: 26 reactions and 24 genes.
The model file names no subsystems; reactions are grouped by the subsystem or pathway that their identifiers have in BiGG, VMH, KEGG or MetaCyc, so a group may be only a fragment of its pathway.

reaction | equation | compartment | EC | gene rule | PMID
L-Arginine amidinohydrolase | H2O + L-Arginine → Ornithine + Urea | cytosol | 3.5.3.1 | rocF [ZMO1_ZMO0432] | -
L ornithine carboxy lyase putrescine forming | Ornithine + H+ → CO2 + Putrescine | cytosol | 4.1.1.17 | lysA1 [ZMO1_ZMO1020] or lysA2 [ZMO1_ZMO1768] | -
L ornithine ammonia lyase cyclizing L proline forming | Ornithine → NH3 + L-Proline | cytosol | 4.3.1.12 | ZMO1_ZMO1975 | -
Carbamoyl-phosphate:L-ornithine carbamoyltransferase | Ornithine + Carbamoylphosphate → Phosphate + H+ + Citrulline | cytosol | 2.1.3.3 | argF [ZMO1_ZMO0409] | -
N2-Acetyl-L-ornithine:L-glutamate N-acetyltransferase | L-Glutamate + N-Acetylornithine ⇌ Ornithine + N-Acetyl-L-glutamate | cytosol | 2.3.1.35 | argJ [ZMO1_ZMO0923] | -
ATP:N-acetyl-L-glutamate 5-phosphotransferase | ATP + N-Acetyl-L-glutamate ⇌ ADP + n-acetylglutamyl-phosphate | cytosol | 2.7.2.8 | argB [ZMO1_ZMO1494] | -
N acetyl L glutamate 5 semialdehyde NADP plus 5 oxidoreductase phosphrylating | NADPH + H+ + n-acetylglutamyl-phosphate → NADP + Phosphate + 2-Acetamido-5-oxopentanoate | cytosol | 1.2.1.38 | argC [ZMO1_ZMO0804] | -
N2-Acetyl-L-ornithine:2-oxoglutarate aminotransferase | 2-Oxoglutarate + N-Acetylornithine ⇌ L-Glutamate + 2-Acetamido-5-oxopentanoate | cytosol | 2.6.1.11 | argD [ZMO1_ZMO0408] | -
ATP:L-glutamate 5-phosphotransferase | ATP + L-Glutamate ⇌ ADP + L-Glutamyl 5-phosphate | cytosol | 2.7.2.11 | proB [ZMO1_ZMO0206] | -
L glutamate 5 semialdehyde NADP plus 5 oxidoreductase phosphorylating | NADPH + H+ + L-Glutamyl 5-phosphate → NADP + Phosphate + L-Glutamate5-semialdehyde | cytosol | 1.2.1.41 | proA [ZMO1_ZMO1661] | -
L-glutamate 5-semialdehyde dehydratase (spontaneous) | L-Glutamate5-semialdehyde → H2O + H+ + 1-Pyrroline-5-carboxylate | cytosol | - | - | -
L-Proline:NADP+ 5-oxidoreductase | NADPH + 2 H+ + 1-Pyrroline-5-carboxylate → NADP + L-Proline | cytosol | 1.5.1.2 | proC1 [ZMO1_ZMO0311] or proC2 [ZMO1_ZMO1303] | -
Acetyl-CoA:L-glutamate N-acetyltransferase | Acetyl-CoA + L-Glutamate → CoA + H+ + N-Acetyl-L-glutamate | cytosol | 2.3.1.1 | argJ [ZMO1_ZMO0923] or ZMO1_ZMO0950 | -
L arginine carboxy lyase agmatine forming | L-Arginine + H+ → CO2 + Agmatine | cytosol | 4.1.1.19 | lysA1 [ZMO1_ZMO1020] | -
Agmatine iminohydrolase | H2O + Agmatine → NH3 + N-Carbamoylputrescine | cytosol | 3.5.3.12 | ZMO1_ZMO1369 | -
N-Carbamoylputrescine amidohydrolase | H2O + 2 H+ + N-Carbamoylputrescine → CO2 + NH3 + Putrescine | cytosol | 3.5.1.53 | ZMO1_ZMO1370 | -
succinyl-CoA:L-arginine N2-succinyltransferase | L-Arginine + Succinyl-CoA → CoA + H+ + N2-Succinyl-L-arginine | cytosol | 2.3.1.109 | astA [ZMO1_ZMO0657] | -
N2-succinyl-L-arginine iminohydrolase (decarboxylating) | 2 H2O + 2 H+ + N2-Succinyl-L-arginine → CO2 + 2 NH3 + N2-Succinyl-L-ornithine | cytosol | 3.5.3.23 | astB [ZMO1_ZMO1172] | -
1-Pyrroline-4-hydroxy-2-carboxylate aminohydrolase (decyclizing) | NH3 + 2,5-Dioxopentanoate → H2O + H+ + 1-Pyrroline-4-hydroxy-2-carboxylate | cytosol | 3.5.4.22 | ribD [ZMO1_ZMO0476] | -
4-aminobutanal:NAD+ 1-oxidoreductase | H2O + NAD + 4-Aminobutanal → NADH + 2 H+ + GABA | cytosol | 1.2.1.19 | asd [ZMO1_ZMO1407] | -
Creatinine iminohydrolase | H2O + H+ + Creatinine ⇌ NH3 + N-Methylhydantoin | cytosol | 3.5.4.21 | ribB [ZMO1_ZMO0474] or ribA [ZMO1_ZMO1698] | -
4-Guanidinobutanamide amidohydrolase | H2O + 4-Guanidinobutanamide → NH3 + 4-Guanidinobutanoate | cytosol | 3.5.1.4 | ZMO1_ZMO1370 | -
N-succinyl-L-glutamate 5-semialdehyde:NAD+ oxidoreductase | H2O + NAD + N-Succinyl-L-glutamate 5-semialdehyde → NADH + 2 H+ + N-Succinyl-L-glutamate | cytosol | 1.2.1.71 | astD [ZMO1_ZMO1272] | -
carbamoyl-phosphate:N2-acetyl-L-ornithine carbamoyltransferase | Carbamoylphosphate + N-Acetylornithine → Phosphate + H+ + N-Acetyl-L-citrulline | cytosol | 2.1.3.9 | tklB [ZMO1_ZMO0176] | -
rxn05126 | H2O + NAD + gamma-glutamyl-gamma-butyraldehyde → NADH + 2 H+ + gamma-Glutamyl-GABA | cytosol | 1.2.1.- | asd [ZMO1_ZMO1407] | -
gamma-glutamyl-gamma aminobutyric acid dehydrogenase | H2O + NADP + gamma-glutamyl-gamma-butyraldehyde → NADPH + 2 H+ + gamma-Glutamyl-GABA | cytosol | 1.2.1.- | asd [ZMO1_ZMO1407] | -

Subsystem: Arginine and proline metabolism